A KEGG organism pathway
Organism: Azoarcus olearius DQS-4 (Prokaryotes > Bacteria > Betaproteobacteria > Azoarcus)
Genes are placed on KEGG's reference pathway by orthology. The organism may not use every step.

Reactions:
* L-Selenocysteine => L-Alanine + Hydrogen selenide. L-Selenocysteine + Reduced acceptor <=> Hydrogen selenide + L-Alanine + Acceptor (R03599, EC 4.4.1.16). Catalysed by cysteine desulfurase / selenocysteine lyase: dqs_0381.
* Hydrogen selenide => Selenophosphoric acid. ATP + Hydrogen selenide + H2O <=> AMP + Selenophosphoric acid + Orthophosphate (R03595, EC 2.7.9.3). Catalysed by selenide, water dikinase: dqs_1815.
* Selenate => Adenylyl selenate. ATP + Selenate <=> Diphosphate + Adenylyl selenate (R04929, EC 2.7.7.4). Catalysed by sulfate adenylyltransferase subunit 1: dqs_0439; sulfate adenylyltransferase subunit 2: dqs_0440.
* L-Selenocystathionine => Selenohomocysteine. L-Selenocystathionine + H2O <=> Selenohomocysteine + Ammonia + Pyruvate (R04941, EC 4.4.1.13). Catalysed by cysteine-S-conjugate beta-lyase: dqs_3519.
* Selenohomocysteine => L-Selenomethionine. Selenohomocysteine + 5-Methyltetrahydropteroyltri-L-glutamate <=> L-Selenomethionine + Tetrahydropteroyltri-L-glutamate (R09365, EC 2.1.1.13). Catalysed by 5-methyltetrahydrofolate--homocysteine methyltransferase: dqs_3877.
* L-Selenomethionine => Selenomethionyl-tRNA(Met). ATP + L-Selenomethionine + tRNA(Met) <=> AMP + Diphosphate + Selenomethionyl-tRNA(Met) (R04773, EC 6.1.1.10). Catalysed by methionyl-tRNA synthetase: dqs_3340.
* Selenite => Hydrogen selenide. Hydrogen selenide + 3 NADP+ + 3 H2O <=> Selenite + 3 NADPH + 5 H+ (R03596, EC 1.8.1.9). Catalysed by thioredoxin reductase (NADPH): dqs_1485, dqs_0463.
* Methylselenic acid => Methaneselenol. 2 NADPH + 2 H+ + Methylselenic acid <=> 2 NADP+ + 2 H2O + Methaneselenol (R09372, EC 1.8.1.9). Catalysed by thioredoxin reductase (NADPH): dqs_1485, dqs_0463.

This pathway is Selenocompound metabolism - Azoarcus olearius DQS-4.
KEGG pathway aoa00450
Class: Metabolism > Metabolism of other amino acids
